# Fatty acid metabolism - Enterococcus faecalis D32
KEGG pathway efd01212
Organism: Enterococcus faecalis D32 (Prokaryotes > Bacteria > Bacilli > Enterococcus)
Projected from a reference pathway through KEGG orthologs, so not all of it need apply to this organism.
Class: Pathway map

Fatty acid biosynthesis, elongation (module M00083, complete in this genome):
1. Acetyl-[acyl-carrier protein] + Malonyl-[acyl-carrier protein] => Acetoacetyl-[acp]. Acetyl-[acyl-carrier protein] + Malonyl-[acyl-carrier protein] <=> Acetoacetyl-[acp] + CO2 + Acyl-carrier protein (R04355, EC 2.3.1.179). Catalysed by 3-oxoacyl-[acyl-carrier-protein] synthase II: EFD32_0222, EFD32_2485.
2. Acetoacetyl-[acp] => (3R)-3-Hydroxybutanoyl-[acyl-carrier protein]. (3R)-3-Hydroxybutanoyl-[acyl-carrier protein] + NADP+ <=> Acetoacetyl-[acp] + NADPH + H+ (R04533, EC 1.1.1.100). Catalysed by 3-oxoacyl-[acyl-carrier protein] reductase: EFD32_1402, EFD32_1505, EFD32_2486.
3. (3R)-3-Hydroxybutanoyl-[acyl-carrier protein] => But-2-enoyl-[acyl-carrier protein]. (3R)-3-Hydroxybutanoyl-[acyl-carrier protein] <=> But-2-enoyl-[acyl-carrier protein] + H2O (R04428, EC 4.2.1.59). Catalysed by 3-hydroxyacyl-[acyl-carrier-protein] dehydratase: EFD32_0223, EFD32_2483.
4. But-2-enoyl-[acyl-carrier protein] => Butyryl-[acp]. Butyryl-[acp] + NAD+ <=> But-2-enoyl-[acyl-carrier protein] + NADH + H+ (R04429, EC 1.3.1.9). Catalysed by enoyl-[acyl-carrier protein] reductase I: EFD32_0221; enoyl-[acyl-carrier protein] reductase II: EFD32_2488. Alternatively: Butyryl-[acp] + NADP+ <=> But-2-enoyl-[acyl-carrier protein] + NADPH + H+ (R04430, EC 1.3.1.10). Catalysed by enoyl-[acyl-carrier protein] reductase I: EFD32_0221.
5. Butyryl-[acp] + Malonyl-[acyl-carrier protein] => 3-Oxohexanoyl-[acp]. Butyryl-[acp] + Malonyl-[acyl-carrier protein] <=> 3-Oxohexanoyl-[acp] + CO2 + Acyl-carrier protein (R04952, EC 2.3.1.179). Catalysed by 3-oxoacyl-[acyl-carrier-protein] synthase II: EFD32_0222, EFD32_2485.
6. 3-Oxohexanoyl-[acp] => (3R)-3-Hydroxyhexanoyl-[acyl-carrier protein]. (3R)-3-Hydroxyhexanoyl-[acyl-carrier protein] + NADP+ <=> 3-Oxohexanoyl-[acp] + NADPH + H+ (R04953, EC 1.1.1.100). Catalysed by 3-oxoacyl-[acyl-carrier protein] reductase: EFD32_1402, EFD32_1505, EFD32_2486.
7. (3R)-3-Hydroxyhexanoyl-[acyl-carrier protein] => trans-Hex-2-enoyl-[acp]. (3R)-3-Hydroxyhexanoyl-[acyl-carrier protein] <=> trans-Hex-2-enoyl-[acp] + H2O (R04954, EC 4.2.1.59). Catalysed by 3-hydroxyacyl-[acyl-carrier-protein] dehydratase: EFD32_0223, EFD32_2483.
8. trans-Hex-2-enoyl-[acp] => Hexanoyl-[acp]. Hexanoyl-[acp] + NAD+ <=> trans-Hex-2-enoyl-[acp] + NADH + H+ (R04955, EC 1.3.1.9). Catalysed by enoyl-[acyl-carrier protein] reductase I: EFD32_0221; enoyl-[acyl-carrier protein] reductase II: EFD32_2488. Alternatively: Hexanoyl-[acp] + NADP+ <=> trans-Hex-2-enoyl-[acp] + NADPH + H+ (R04956, EC 1.3.1.10). Catalysed by enoyl-[acyl-carrier protein] reductase I: EFD32_0221.
9. Hexanoyl-[acp] + Malonyl-[acyl-carrier protein] => 3-Oxooctanoyl-[acp]. Hexanoyl-[acp] + Malonyl-[acyl-carrier protein] <=> 3-Oxooctanoyl-[acp] + CO2 + Acyl-carrier protein (R04957, EC 2.3.1.179). Catalysed by 3-oxoacyl-[acyl-carrier-protein] synthase II: EFD32_0222, EFD32_2485.
10. 3-Oxooctanoyl-[acp] => (3R)-3-Hydroxyoctanoyl-[acyl-carrier protein]. (3R)-3-Hydroxyoctanoyl-[acyl-carrier protein] + NADP+ <=> 3-Oxooctanoyl-[acp] + NADPH + H+ (R04536, EC 1.1.1.100). Catalysed by 3-oxoacyl-[acyl-carrier protein] reductase: EFD32_1402, EFD32_1505, EFD32_2486.
11. (3R)-3-Hydroxyoctanoyl-[acyl-carrier protein] => trans-Oct-2-enoyl-[acp]. (3R)-3-Hydroxyoctanoyl-[acyl-carrier protein] <=> trans-Oct-2-enoyl-[acp] + H2O (R04537, EC 4.2.1.59). Catalysed by 3-hydroxyacyl-[acyl-carrier-protein] dehydratase: EFD32_0223, EFD32_2483.
12. trans-Oct-2-enoyl-[acp] => Octanoyl-[acp]. Octanoyl-[acp] + NAD+ <=> trans-Oct-2-enoyl-[acp] + NADH + H+ (R04958, EC 1.3.1.9). Catalysed by enoyl-[acyl-carrier protein] reductase I: EFD32_0221; enoyl-[acyl-carrier protein] reductase II: EFD32_2488. Alternatively: Octanoyl-[acp] + NADP+ <=> trans-Oct-2-enoyl-[acp] + NADPH + H+ (R04959, EC 1.3.1.10). Catalysed by enoyl-[acyl-carrier protein] reductase I: EFD32_0221.
13. Octanoyl-[acp] + Malonyl-[acyl-carrier protein] => 3-Oxodecanoyl-[acp]. Octanoyl-[acp] + Malonyl-[acyl-carrier protein] <=> 3-Oxodecanoyl-[acp] + CO2 + Acyl-carrier protein (R04960, EC 2.3.1.179). Catalysed by 3-oxoacyl-[acyl-carrier-protein] synthase II: EFD32_0222, EFD32_2485.
14. 3-Oxodecanoyl-[acp] => (3R)-3-Hydroxydecanoyl-[acyl-carrier protein]. (3R)-3-Hydroxydecanoyl-[acyl-carrier protein] + NADP+ <=> 3-Oxodecanoyl-[acp] + NADPH (R04534, EC 1.1.1.100). Catalysed by 3-oxoacyl-[acyl-carrier protein] reductase: EFD32_1402, EFD32_1505, EFD32_2486.
15. (3R)-3-Hydroxydecanoyl-[acyl-carrier protein] => trans-Dec-2-enoyl-[acp]. (3R)-3-Hydroxydecanoyl-[acyl-carrier protein] <=> trans-Dec-2-enoyl-[acp] + H2O (R04535, EC 4.2.1.59). Catalysed by 3-hydroxyacyl-[acyl-carrier-protein] dehydratase: EFD32_0223, EFD32_2483.
16. trans-Dec-2-enoyl-[acp] => Decanoyl-[acp]. Decanoyl-[acp] + NAD+ <=> trans-Dec-2-enoyl-[acp] + NADH + H+ (R04961, EC 1.3.1.9). Catalysed by enoyl-[acyl-carrier protein] reductase I: EFD32_0221; enoyl-[acyl-carrier protein] reductase II: EFD32_2488. Alternatively: Decanoyl-[acp] + NADP+ <=> trans-Dec-2-enoyl-[acp] + NADPH + H+ (R04962, EC 1.3.1.10). Catalysed by enoyl-[acyl-carrier protein] reductase I: EFD32_0221.
17. Decanoyl-[acp] + Malonyl-[acyl-carrier protein] => 3-Oxododecanoyl-[acp]. Decanoyl-[acp] + Malonyl-[acyl-carrier protein] <=> 3-Oxododecanoyl-[acp] + CO2 + Acyl-carrier protein (R04963, EC 2.3.1.179). Catalysed by 3-oxoacyl-[acyl-carrier-protein] synthase II: EFD32_0222, EFD32_2485.
18. 3-Oxododecanoyl-[acp] => (3R)-3-Hydroxydodecanoyl-[acyl-carrier protein]. (3R)-3-Hydroxydodecanoyl-[acyl-carrier protein] + NADP+ <=> 3-Oxododecanoyl-[acp] + NADPH + H+ (R04964, EC 1.1.1.100). Catalysed by 3-oxoacyl-[acyl-carrier protein] reductase: EFD32_1402, EFD32_1505, EFD32_2486.
19. (3R)-3-Hydroxydodecanoyl-[acyl-carrier protein] => trans-Dodec-2-enoyl-[acp]. (3R)-3-Hydroxydodecanoyl-[acyl-carrier protein] <=> trans-Dodec-2-enoyl-[acp] + H2O (R04965, EC 4.2.1.59). Catalysed by 3-hydroxyacyl-[acyl-carrier-protein] dehydratase: EFD32_0223, EFD32_2483.
20. trans-Dodec-2-enoyl-[acp] => Dodecanoyl-[acyl-carrier protein]. Dodecanoyl-[acyl-carrier protein] + NAD+ <=> trans-Dodec-2-enoyl-[acp] + NADH + H+ (R04724, EC 1.3.1.9). Catalysed by enoyl-[acyl-carrier protein] reductase I: EFD32_0221; enoyl-[acyl-carrier protein] reductase II: EFD32_2488. Alternatively: Dodecanoyl-[acyl-carrier protein] + NADP+ <=> trans-Dodec-2-enoyl-[acp] + NADPH + H+ (R04725, EC 1.3.1.10). Catalysed by enoyl-[acyl-carrier protein] reductase I: EFD32_0221.
21. Dodecanoyl-[acyl-carrier protein] + Malonyl-[acyl-carrier protein] => 3-Oxotetradecanoyl-[acp]. Dodecanoyl-[acyl-carrier protein] + Malonyl-[acyl-carrier protein] <=> 3-Oxotetradecanoyl-[acp] + CO2 + Acyl-carrier protein (R04726, EC 2.3.1.179). Catalysed by 3-oxoacyl-[acyl-carrier-protein] synthase II: EFD32_0222, EFD32_2485.
22. 3-Oxotetradecanoyl-[acp] => (3R)-3-Hydroxytetradecanoyl-[acyl-carrier protein]. (3R)-3-Hydroxytetradecanoyl-[acyl-carrier protein] + NADP+ <=> 3-Oxotetradecanoyl-[acp] + NADPH + H+ (R04566, EC 1.1.1.100). Catalysed by 3-oxoacyl-[acyl-carrier protein] reductase: EFD32_1402, EFD32_1505, EFD32_2486.
23. (3R)-3-Hydroxytetradecanoyl-[acyl-carrier protein] => trans-Tetradec-2-enoyl-[acp]. (3R)-3-Hydroxytetradecanoyl-[acyl-carrier protein] <=> trans-Tetradec-2-enoyl-[acp] + H2O (R04568, EC 4.2.1.59). Catalysed by 3-hydroxyacyl-[acyl-carrier-protein] dehydratase: EFD32_0223, EFD32_2483.
24. trans-Tetradec-2-enoyl-[acp] => Tetradecanoyl-[acp]. Tetradecanoyl-[acp] + NAD+ <=> trans-Tetradec-2-enoyl-[acp] + NADH + H+ (R04966, EC 1.3.1.9). Catalysed by enoyl-[acyl-carrier protein] reductase I: EFD32_0221; enoyl-[acyl-carrier protein] reductase II: EFD32_2488. Alternatively: Tetradecanoyl-[acp] + NADP+ <=> trans-Tetradec-2-enoyl-[acp] + NADPH + H+ (R04967, EC 1.3.1.10). Catalysed by enoyl-[acyl-carrier protein] reductase I: EFD32_0221.
25. Tetradecanoyl-[acp] + Malonyl-[acyl-carrier protein] => 3-Oxohexadecanoyl-[acp]. Tetradecanoyl-[acp] + Malonyl-[acyl-carrier protein] <=> 3-Oxohexadecanoyl-[acp] + CO2 + Acyl-carrier protein (R04968, EC 2.3.1.179). Catalysed by 3-oxoacyl-[acyl-carrier-protein] synthase II: EFD32_0222, EFD32_2485.
26. 3-Oxohexadecanoyl-[acp] => (3R)-3-Hydroxypalmitoyl-[acyl-carrier protein]. (3R)-3-Hydroxypalmitoyl-[acyl-carrier protein] + NADP+ <=> 3-Oxohexadecanoyl-[acp] + NADPH + H+ (R04543, EC 1.1.1.100). Catalysed by 3-oxoacyl-[acyl-carrier protein] reductase: EFD32_1402, EFD32_1505, EFD32_2486.
27. (3R)-3-Hydroxypalmitoyl-[acyl-carrier protein] => trans-Hexadec-2-enoyl-[acp]. (3R)-3-Hydroxypalmitoyl-[acyl-carrier protein] <=> trans-Hexadec-2-enoyl-[acp] + H2O (R04544, EC 4.2.1.59). Catalysed by 3-hydroxyacyl-[acyl-carrier-protein] dehydratase: EFD32_0223, EFD32_2483.
28. trans-Hexadec-2-enoyl-[acp] => Hexadecanoyl-[acp]. Hexadecanoyl-[acp] + NAD+ <=> trans-Hexadec-2-enoyl-[acp] + NADH + H+ (R04969, EC 1.3.1.9). Catalysed by enoyl-[acyl-carrier protein] reductase I: EFD32_0221; enoyl-[acyl-carrier protein] reductase II: EFD32_2488. Alternatively: Hexadecanoyl-[acp] + NADP+ <=> trans-Hexadec-2-enoyl-[acp] + NADPH + H+ (R04970, EC 1.3.1.10). Catalysed by enoyl-[acyl-carrier protein] reductase I: EFD32_0221.

Fatty acid biosynthesis, initiation (module M00082, complete in this genome):
1. Acetyl-CoA => Malonyl-CoA. ATP + Acetyl-CoA + HCO3- <=> ADP + Orthophosphate + Malonyl-CoA (R00742, EC 6.4.1.2). Catalysed by acetyl-CoA carboxylase, biotin carboxylase subunit: EFD32_2482; acetyl-CoA carboxylase carboxyl transferase subunit alpha: EFD32_2480; acetyl-CoA carboxylase carboxyl transferase subunit beta: EFD32_2481; acetyl-CoA carboxylase biotin carboxyl carrier protein: EFD32_2484.
2. Malonyl-CoA => Malonyl-[acyl-carrier protein]. Malonyl-CoA + Acyl-carrier protein <=> CoA + Malonyl-[acyl-carrier protein] (R01626, EC 2.3.1.39). Catalysed by [acyl-carrier-protein] S-malonyltransferase: EFD32_2487.
3. From the substrate of step 1: Acetyl-CoA => Acetyl-[acyl-carrier protein]. Reaction R01624. No gene is listed for this step.
4. Acetyl-[acyl-carrier protein] + Malonyl-[acyl-carrier protein] => Acetoacetyl-[acp]. Reaction R04355 (EFD32_0222, EFD32_2485), as in step 1 of module M00083.
- Alternative to steps 3-4: Acetyl-CoA + Malonyl-[acyl-carrier protein] => Acetoacetyl-[acp]. Acetyl-CoA + Malonyl-[acyl-carrier protein] <=> Acetoacetyl-[acp] + CoA + CO2 (R10707, EC 2.3.1.180). Catalysed by 3-oxoacyl-[acyl-carrier-protein] synthase III: EFD32_2490.

Further reactions:
- 3-Oxohexanoyl-CoA <=> Butanoyl-CoA + Acetyl-CoA. Acetyl-CoA + Butanoyl-CoA <=> CoA + 3-Oxohexanoyl-CoA (R01177, EC 2.3.1.9). Catalysed by acetyl-CoA C-acetyltransferase: EFD32_1176.
- Acetoacetyl-CoA <=> Acetyl-CoA. 2 Acetyl-CoA <=> CoA + Acetoacetyl-CoA (R00238, EC 2.3.1.9). Catalysed by acetyl-CoA C-acetyltransferase: EFD32_1176.
- Hexadecanoyl-[acp] => 3-Oxostearoyl-[acp]. Hexadecanoyl-[acp] + Malonyl-[acyl-carrier protein] <=> 3-Oxostearoyl-[acp] + Acyl-carrier protein + CO2 (R07762, EC 2.3.1.179). Catalysed by 3-oxoacyl-[acyl-carrier-protein] synthase II: EFD32_0222, EFD32_2485.
- 3-Oxostearoyl-[acp] => (3R)-3-Hydroxyoctadecanoyl-[acyl-carrier protein]. 3-Oxostearoyl-[acp] + NADPH + H+ <=> (3R)-3-Hydroxyoctadecanoyl-[acyl-carrier protein] + NADP+ (R07763, EC 1.1.1.100). Catalysed by 3-oxoacyl-[acyl-carrier protein] reductase: EFD32_1402, EFD32_1505, EFD32_2486.
- (3R)-3-Hydroxyoctadecanoyl-[acyl-carrier protein] => (2E)-Octadecenoyl-[acp]. (3R)-3-Hydroxyoctadecanoyl-[acyl-carrier protein] <=> (2E)-Octadecenoyl-[acp] + H2O (R07764, EC 2.3.1.-, 4.2.1.-). Catalysed by 3-hydroxyacyl-[acyl-carrier-protein] dehydratase: EFD32_0223, EFD32_2483.
- (2E)-Octadecenoyl-[acp] => Octadecanoyl-[acyl-carrier protein]. (2E)-Octadecenoyl-[acp] + NADH + H+ <=> Octadecanoyl-[acyl-carrier protein] + NAD+ (R07765, EC 1.3.1.9). Catalysed by enoyl-[acyl-carrier protein] reductase I: EFD32_0221; enoyl-[acyl-carrier protein] reductase II: EFD32_2488.

Modules complete in this genome:
- Fatty acid biosynthesis, initiation (M00082)
- Fatty acid biosynthesis, elongation (M00083)
